One subsystem of Path2Models BMID000000141921, a genome-scale metabolic model of Butyrivibrio proteoclasticus (strain ATCC 51982 / DSM 14932 / B316): 19 reactions and 19 genes.
The model assigns no subsystems; reactions are grouped by the KEGG pathway of their KEGG reaction, so a group may be only a fragment of its pathway. Arrows are two-way because the pipeline did not curate directions.

- H(+) + nicotinamide + alpha-D-ribose 1-phosphate(2-) <=> beta-nicotinamide D-riboside + phosphate in the intracellular. N-Ribosylnicotinamide:orthophosphate ribosyltransferase (EC 2.4.2.1), encoded by bpr_I1527 or bpr_I2948.
- H2O + beta-nicotinamide D-ribonucleotide <=> beta-nicotinamide D-riboside + phosphate in the intracellular. Nicotinamide ribonucleotide phosphohydrolase (EC 3.1.3.5), encoded by bpr_I0023 or bpr_I2014 or MetaCyc_GHKV_2842_MONOMER or MetaCyc_GHKV_3481_MONOMER or MetaCyc_GHKV_23_MONOMER.
- H(+) + beta-nicotinamide D-ribonucleotide + ADP <=> beta-nicotinamide D-riboside + ATP in the intracellular. ATP:N-ribosylnicotinamide 5'-phosphotransferase (EC 2.7.1.22), encoded by MetaCyc_GHKV_3458_MONOMER.
- H(+) + hydrogen peroxide + Iminoaspartate <=> dioxygen + L-aspartate(1-) in the intracellular. L-aspartate:oxygen oxidoreductase (EC 1.4.3.16), encoded by MetaCyc_GHKV_3492_MONOMER.
- Iminoaspartate + glycerone phosphate <=> 2 H2O + quinolinate(2-) + phosphate in the intracellular. glycerone phosphate:iminosuccinate alkyltransferase (cyclizing) (EC 2.5.1.72), no gene assigned.
- 2 H(+) + 5-phosphoribosyl diphosphate + quinolinate(2-) <=> diphosphate(3-) + CO(2) + nicotinate beta-D-ribonucleotide in the intracellular. Nicotinate-nucleotide:pyrophosphate phosphoribosyltransferase (carboxylating) (EC 2.4.2.19), no gene assigned.
- H2O + deamido-NAD(2-) <=> 2 H(+) + AMP + nicotinate beta-D-ribonucleotide in the intracellular. Deamino-NAD+ nucleotidohydrolase (EC 3.6.1.22, 3.6.1.9), encoded by bpr_I0581.
- nicotinate beta-D-ribonucleotide + H2O <=> beta-D-ribosylnicotinate + phosphate in the intracellular. Nicotinate D-ribonucleotide phosphohydrolase (EC 3.1.3.5), encoded by bpr_I0023 or bpr_I2014.
- H(+) + nicotinate + alpha-D-ribose 1-phosphate(2-) <=> beta-D-ribosylnicotinate + phosphate in the intracellular. Nicotinate D-ribonucleoside:orthophosphate ribosyltransferase (EC 2.4.2.1), encoded by bpr_I1527 or bpr_I2948.
- H(+) + nicotinate beta-D-ribonucleotide + ATP <=> diphosphate(3-) + deamido-NAD(2-) in the intracellular. ATP:nicotinamide-nucleotide adenylyltransferase (EC 2.7.7.1, 2.7.7.18), encoded by bpr_I1438 or MetaCyc_GHKV_1463_MONOMER.
- H(+) + diphosphate(3-) + AMP + NAD(+) <=> NH4(+) + ATP + deamido-NAD(2-) in the intracellular. deamido-NAD+:ammonia ligase (AMP-forming) (EC 6.3.1.5, 6.3.5.1), encoded by bpr_I2137 or MetaCyc_GHKV_2162_MONOMER.
- H2O + ATP + deamido-NAD(2-) + L-glutamine zwitterion <=> H(+) + diphosphate(3-) + AMP + NAD(+) + L-glutamate in the intracellular. Deamido-NAD+:L-glutamine amido-ligase (AMP-forming) (EC 6.3.1.5, 6.3.5.1), encoded by bpr_I2137 or MetaCyc_GHKV_2162_MONOMER.
- H2O + NAD(+) <=> 2 H(+) + AMP + beta-nicotinamide D-ribonucleotide in the intracellular. NAD+ phosphohydrolase (EC 3.6.1.22, 3.6.1.9, 6.5.1.2), encoded by bpr_I0581 or MetaCyc_GHKV_3481_MONOMER.
- H(+) + ATP + beta-nicotinamide D-ribonucleotide <=> diphosphate(3-) + NAD(+) in the intracellular. ATP:nicotinamide-nucleotide adenylyltransferase (EC 2.7.7.1, 2.7.7.18), encoded by bpr_I1438 or MetaCyc_GHKV_3458_MONOMER.
- H(+) + NADP(+) + ADP <=> ATP + NAD(+) in the intracellular. ATP:NAD+ 2'-phosphotransferase (EC 2.7.1.23), encoded by bpr_I0985 or MetaCyc_GHKV_1010_MONOMER.
- NADPH + NAD(+) <=> NADH(2-) + NADP(+) in the intracellular. NADPH:NAD+ oxidoreductase (EC 1.6.1.1, 1.6.1.2), encoded by bpr_I0985.
- H2O + NADP(+) <=> NAD(+) + phosphate in the intracellular. NADP+ 2'-phosphohydrolase (EC 3.1.3.-), no gene assigned.
- H(+) + nicotinate + 5-phosphoribosyl diphosphate <=> diphosphate(3-) + nicotinate beta-D-ribonucleotide in the intracellular. Nicotinate D-ribonucleotide:diphosphate phosphoribosyltransferase (EC 2.4.2.11), encoded by bpr_I2138 or MetaCyc_GHKV_2163_MONOMER.
- H2O + nicotinamide <=> NH4(+) + nicotinate in the intracellular. Nicotinamide amidohydrolase (EC 3.5.1.19), encoded by MetaCyc_GHKV_2165_MONOMER.

Subsystem: Nicotinate and nicotinamide metabolism